Organism: Homo sapiens
Category: Metabolite Pathway / Metabolic

Description:
A triglyceride (TG, triacylglycerol, TAG, or triacylglyceride) is an ester derived from glycerol and three fatty acids. Triglycerides are the main constituents of body fat in humans and other animals, as well as vegetable fat. They are also present in the blood to enable the bidirectional transference of adipose fat and blood glucose from the liver, and are a major component of human skin oils. (Wikipedia) De novo biosynthesis of triglycerides is also known as the phosphatidic acid pathway, and it is mainly associated with the liver and adipose tissue. All membrane-localized enzymes are coloured dark green in the image. First, dihydroxyacetone phosphate (or glycerone phosphate) from glycolysis is used by the cytosolic enzyme glycerol-3-phosphate dehydrogenase [NAD(+)] to synthesize sn-glycerol 3-phosphate. Second, the mitochondrial outer membrane enzyme glycerol-3-phosphate acyltransferase esterifies an acyl-group to the sn-1 position of sn-glycerol 3-phosphate to form 1-acyl-sn-glycerol 3-phosphate (lysophosphatidic acid or LPA). The next three steps are localized to the endoplasmic reticulum membrane. The enzyme 1-acyl-sn-glycerol-3-phosphate acyltransferase converts LPA into phosphatidic acid (1,2-diacyl-sn-glycerol 3-phosphate) by esterifying an acyl-group to the sn-2 position of the glycerol backbone. Next, magnesium-dependent phosphatidate phosphatase catalyzes the conversion of phosphatidic acid into diacylglycerol. Last, the enzyme diacylglycerol O-acyltransferase synthesizes triacylglycerol from diacylglycerol and a fatty acyl-CoA.

Reactions:
1. NADH + Dihydroxyacetone phosphate + Hydrogen Ion => NAD + Glycerol 3-phosphate; enzyme: Glycerol-3-phosphate dehydrogenase [NAD(+)], cytoplasmic (GPD1)
2. Eicosanoyl-CoA + Glycerol 3-phosphate => Coenzyme A + LPA(20:0/0:0); enzyme: Glycerol-3-phosphate acyltransferase 1, mitochondrial (GPAM)
3. LPA(20:0/0:0) + Isooctadecanoyl-CoA => Coenzyme A + PA(20:0/i-18:0); enzyme: 1-acyl-sn-glycerol-3-phosphate acyltransferase alpha (AGPAT1)
4. PA(20:0/i-18:0) + Water => Phosphate + DG(20:0/i-18:0/0:0); enzyme: Phosphatidate phosphatase LPIN1 (LPIN1)
5. Tridecanoyl-CoA + DG(20:0/i-18:0/0:0) => Coenzyme A + TG(20:0/i-18:0/13:0); enzyme: Diacylglycerol O-acyltransferase 1 (DGAT1)

Linked pathways:
Glycolysis via Dihydroxyacetone phosphate

Proteins:
Glycerol-3-phosphate acyltransferase 1, mitochondrial (GPAM, Q9HCL2); Glycerol-3-phosphate dehydrogenase [NAD(+)], cytoplasmic (GPD1, P21695); 1-acyl-sn-glycerol-3-phosphate acyltransferase alpha (AGPAT1, Q99943); Diacylglycerol O-acyltransferase 1 (DGAT1, O75907); Phosphatidate phosphatase LPIN1 (LPIN1, Q14693)

Metabolites:
Coenzyme A; DG(20:0/i-18:0/0:0); Dihydroxyacetone phosphate; Eicosanoyl-CoA; Glycerol 3-phosphate; Hydrogen Ion; Isooctadecanoyl-CoA; LPA(20:0/0:0); NAD; NADH; PA(20:0/i-18:0); Phosphate; TG(20:0/i-18:0/13:0); Tridecanoyl-CoA; Water

References:
PMID 18238778, PMID 21873652, PMID 16214399, PMID 8944226, PMID 24549054, PMID 7772607, PMID 14702039, PMID 17974005

Pathway: De Novo Triacylglycerol Biosynthesis TG(20:0/i-18:0/13:0) (SMP0034246, PW035148)